Nucleotide Salvage Pathway in Desulfovibrio sp.
Subsystem of Desulfovibrio sp. 3_1_syn3 (cgj-tang/MAMBO_MCMC_run), a genome-scale metabolic model of Desulfovibrio sp.. It holds 50 reactions and 24 genes.
The model file names no subsystems; reactions are grouped by the subsystem or pathway that their identifiers have in BiGG, VMH, KEGG or MetaCyc, so a group may be only a fragment of its pathway.

1. adenylate kinase (ADK1), EC 2.7.4.3
   AMP + ATP <=> 2 ADP  (cytosol)
   Genes: 457398.5.peg.2465 [g46]

2. adentylate kinase (GTP) (ADK3), EC 2.7.4.3
   AMP + GTP <=> ADP + GDP  (cytosol)
   Genes: 457398.5.peg.2465 [g46]

3. adenylate cyclase (ADNCYC), EC 4.6.1.1
   ATP => 3',5'-cyclic AMP(1-) + Diphosphate  (cytosol)
   Genes: 0000000.0.peg.1472 [g48] or 0000000.0.peg.2684 [g49]

4. ADPribose diphosphatase (ADPRDP), EC 3.6.1.13
   ADPribose + Water => AMP + 2 proton + alpha-D-Ribose 5-phosphate  (cytosol)
   Genes: 0000000.0.peg.3180 [g55]

5. cytidylate kinase (CMP) (CYTK1), EC 2.7.4.14, 2.7.4.25
   ATP + CMP <=> ADP + CDP  (cytosol)
   Genes: 0000000.0.peg.728 [g182]

6. nucleoside-diphosphate kinase (ATP:CDP) (NDPK3), EC 3.6.1.6
   ATP + CDP <=> ADP + CTP  (cytosol)
   Genes: 0000000.0.peg.2800 [g414]

7. ribonucleoside-triphosphate reductase (CTP) (RNTR3), EC 1.17.4.2
   CTP + Reduced thioredoxin => dCTP + Water + Oxidized thioredoxin  (cytosol)
   Genes: 0000000.0.peg.1970 [g524] and 0000000.0.peg.1971 [g525]

8. nucleoside-diphosphate kinase (ATP:dCDP) (NDPK7), EC 2.7.4.6
   ATP + dCDP <=> ADP + dCTP  (cytosol)
   Genes: 0000000.0.peg.2800 [g414]

9. cytidylate kinase (dCMP) (CYTK2), EC 2.7.4.14
   ATP + dCMP <=> ADP + dCDP  (cytosol)
   Genes: 0000000.0.peg.728 [g182]

10. deoxyguanylate kinase (dGMP:ATP) (DGK1), EC 1.14.99.25
   ATP + dGMP <=> ADP + dGDP  (cytosol)
   Genes: 0000000.0.peg.1714 [g192]

11. Nucleoside-diphosphate kinase (ATP:dGDP) (NDPK5), EC 2.7.4.6
   ATP + dGDP <=> ADP + dGTP  (cytosol)
   Genes: 0000000.0.peg.2800 [g414]

12. Nucleoside triphosphate tripolyhydrolase (NTPTP1), EC 3.1.5.1
   dGTP + Water => Deoxyguanosine + triphosphate(5-)  (cytosol)
   Genes: 0000000.0.peg.1674 [g434]

13. purine-nucleoside phosphorylase (Deoxyguanosine) (PUNP4), EC 3.4.2.1
   Deoxyguanosine + hydrogenphosphate <=> 2-Deoxy-D-ribose 1-phosphate + Guanine  (cytosol)
   Genes: 0000000.0.peg.1153 [g213]

14. deoxyuridine phosphorylase (DURIPP), EC 2.4.2.1, 2.4.2.2, 2.4.2.3
   Deoxyuridine + hydrogenphosphate <=> 2-Deoxy-D-ribose 1-phosphate + uracil  (cytosol)
   Genes: 0000000.0.peg.1153 [g213]

15. purine-nucleoside phosphorylase (Deoxyadenosine) (PUNP2), EC 3.4.2.1
   2-deoxyadenosine + hydrogenphosphate <=> 2-Deoxy-D-ribose 1-phosphate + Adenine  (cytosol)
   Genes: 0000000.0.peg.1153 [g213]

16. purine-nucleoside phosphorylase (Deoxyinosine) (PUNP6), EC 3.4.2.1
   Deoxyinosine + hydrogenphosphate <=> 2-Deoxy-D-ribose 1-phosphate + Hypoxanthine  (cytosol)
   Genes: 0000000.0.peg.1153 [g213]

17. hypoxanthine dehydrogenase (HXAND), EC 1.17.1.4
   Water + Hypoxanthine + Nicotinamide adenine dinucleotide => proton + Nicotinamide adenine dinucleotide - reduced + Xanthine  (cytosol)
   Genes: 0000000.0.peg.1104 [g345] or 0000000.0.peg.3129 [g346] or 0000000.0.peg.3129 [g346]

18. purine-nucleoside phosphorylase (Xanthosine) (PUNP7), EC 3.4.2.1
   hydrogenphosphate + xanthosine <=> alpha-D-Ribose 1-phosphate + Xanthine  (cytosol)
   Genes: 0000000.0.peg.1153 [g213]

19. purine-nucleoside phosphorylase (Adenosine) (PUNP1), EC 3.4.2.1
   Adenosine + hydrogenphosphate <=> Adenine + alpha-D-Ribose 1-phosphate  (cytosol)
   Genes: 0000000.0.peg.1153 [g213]

20. adenine deaminase (ADD), EC 3.5.4.2
   Adenine + Water + proton => Hypoxanthine + Ammonium  (cytosol)
   Genes: 0000000.0.peg.1595 [g45]

21. hypoxanthine phosphoribosyltransferase (Hypoxanthine) (HXPRT), EC 2.4.2.8
   Hypoxanthine + 5-Phospho-alpha-D-ribose 1-diphosphate => IMP + Diphosphate  (cytosol)
   Genes: 0000000.0.peg.1482 [g324]

22. 5'-nucleotidase (IMP) (NTD11), EC 3.1.3.5
   Water + IMP => Inosine + hydrogenphosphate  (cytosol)
   Genes: 0000000.0.peg.1434 [g432]

23. purine-nucleoside phosphorylase (Inosine) (PUNP5), EC 3.4.2.1
   Inosine + hydrogenphosphate <=> Hypoxanthine + alpha-D-Ribose 1-phosphate  (cytosol)
   Genes: 0000000.0.peg.1153 [g213]

24. purine-nucleoside phosphorylase (Guanosine) (PUNP3), EC 3.4.2.1
   Guanosine + hydrogenphosphate <=> Guanine + alpha-D-Ribose 1-phosphate  (cytosol)
   Genes: 0000000.0.peg.1153 [g213]

25. guanine phosphoribosyltransferase (GUAPRT), EC 2.4.2.8
   Guanine + 5-Phospho-alpha-D-ribose 1-diphosphate => GMP + Diphosphate  (cytosol)
   Genes: 0000000.0.peg.1482 [g324]

26. guanylate kinase (GMP:ATP) (GK1), EC 2.7.4.8
   ATP + GMP <=> ADP + GDP  (cytosol)
   Genes: 0000000.0.peg.1714 [g192]

27. 5'-nucleotidase (GMP) (NTD9), EC 3.1.3.5
   GMP + Water => Guanosine + hydrogenphosphate  (cytosol)
   Genes: 0000000.0.peg.1434 [g432]

28. uracil phosphoribosyltransferase (UPPRT), EC 2.4.2.9
   5-Phospho-alpha-D-ribose 1-diphosphate + uracil => Diphosphate + UMP  (cytosol)
   Genes: 0000000.0.peg.1616 [g609] or (0000000.0.peg.1616 [g609] and 0000000.0.peg.1680 [g610])

29. 5'-nucleotidase (UMP) (NTD2), EC 3.1.3.5
   Water + UMP => hydrogenphosphate + Uridine  (cytosol)
   Genes: 0000000.0.peg.1434 [g432]

30. UMP kinase (UMPK), EC 2.7.4.14, 2.7.4.22, 2.7.4.4
   ATP + UMP <=> ADP + UDP  (cytosol)
   Genes: 457398.5.peg.183 [g608]

31. dTMP kinase (DTMPK), EC 1.4.3.3
   ATP + dTMP => ADP + dTDP  (cytosol)
   Genes: 0000000.0.peg.476 [g212]

32. nucleoside-diphosphate kinase (ATP:dTDP) (NDPK4), EC 3.6.1.6
   ATP + dTDP <=> ADP + dTTP  (cytosol)
   Genes: 0000000.0.peg.2800 [g414]

33. nucleoside-diphosphate kinase (ATP:GDP) (NDPK1), EC 3.4.13.3
   ATP + GDP <=> ADP + GTP  (cytosol)
   Genes: 0000000.0.peg.2800 [g414]

34. nucleoside-diphosphate kinase (ATP:UDP) (NDPK2), EC 3.6.1.6
   ATP + UDP <=> ADP + UTP  (cytosol)
   Genes: 457398.5.peg.2800 [g415]

35. ribonucleoside-triphosphate reductase (UTP) (RNTR4), EC 1.17.4.2
   Reduced thioredoxin + UTP => dUTP + Water + Oxidized thioredoxin  (cytosol)
   Genes: 0000000.0.peg.1970 [g524] and 0000000.0.peg.1971 [g525]

36. dUTP diphosphatase (DUTPDP), EC 3.6.1.-, 3.6.1.23, 3.6.1.9
   dUTP + Water => dUMP + proton + Diphosphate  (cytosol)
   Genes: 0000000.0.peg.1070 [g214]

37. 5'-nucleotidase (dUMP) (NTD1), EC 3.1.3.5
   dUMP + Water => Deoxyuridine + hydrogenphosphate  (cytosol)
   Genes: 0000000.0.peg.1434 [g432] or 0000000.0.peg.478 [g433]

38. Nucleoside-diphosphate kinase (ATP:dUDP) (NDPK6), EC 2.7.4.6
   ATP + dUDP <=> ADP + dUTP  (cytosol)
   Genes: 0000000.0.peg.2800 [g414]

39. Nucleoside-diphosphate kinase (ATP:dADP) (NDPK8), EC 2.7.4.6
   ATP + dADP <=> ADP + dATP  (cytosol)
   Genes: 0000000.0.peg.2800 [g414]

40. nicotinate-nucleotide adenylyltransferase (NNATr), EC 2.7.7.18
   ATP + proton + Nicotinate D-ribonucleotide => Deamino-NAD+ + Diphosphate  (cytosol)
   Genes: 0000000.0.peg.3069 [g417]

41. 5'-nucleotidase (XMP) (NTD10), EC 3.1.3.5
   Water + Xanthosine 5'-phosphate => hydrogenphosphate + xanthosine  (cytosol)
   Genes: 0000000.0.peg.1434 [g432]

42. 5'-nucleotidase (dCMP) (NTD3), EC 3.1.3.5
   dCMP + Water => Deoxycytidine + hydrogenphosphate  (cytosol)
   Genes: 0000000.0.peg.1434 [g432]

43. 5'-nucleotidase (CMP) (NTD4), EC 3.1.3.5
   CMP + Water => Cytidine + hydrogenphosphate  (cytosol)
   Genes: 0000000.0.peg.1434 [g432]

44. 5'-nucleotidase (dTMP) (NTD5), EC 3.1.3.5
   dTMP + Water => hydrogenphosphate + Thymidine  (cytosol)
   Genes: 0000000.0.peg.1434 [g432]

45. 5'-nucleotidase (dAMP) (NTD6), EC 3.1.3.5
   dAMP(2-) + Water => 2-deoxyadenosine + hydrogenphosphate  (cytosol)
   Genes: 0000000.0.peg.1434 [g432]

46. 5'-nucleotidase (AMP) (NTD7), EC 3.1.3.5
   AMP + Water => Adenosine + hydrogenphosphate  (cytosol)
   Genes: 0000000.0.peg.1434 [g432]

47. adenosine kinase (ADNK1), EC 4.6.1.1
   Adenosine + ATP => ADP + AMP + proton  (cytosol)

48. 5'-nucleotidase (dGMP) (NTD8), EC 3.1.3.5
   dGMP + Water => Deoxyguanosine + hydrogenphosphate  (cytosol)
   Genes: 0000000.0.peg.1434 [g432]

49. ribonucleoside-triphosphate reductase (ATP) (RNTR1), EC 1.17.4.2
   ATP + Reduced thioredoxin => dATP + Water + Oxidized thioredoxin  (cytosol)
   Genes: 0000000.0.peg.1970 [g524] and 0000000.0.peg.1971 [g525]

50. ribonucleoside-triphosphate reductase (GTP) (RNTR2), EC 1.17.4.2
   GTP + Reduced thioredoxin => dGTP + Water + Oxidized thioredoxin  (cytosol)
   Genes: 0000000.0.peg.1970 [g524] and 0000000.0.peg.1971 [g525]

Genes: 0000000.0.peg.1595, 457398.5.peg.2465, 0000000.0.peg.1472, 0000000.0.peg.2684, 0000000.0.peg.3180, 0000000.0.peg.728, 0000000.0.peg.1714, 0000000.0.peg.476, 0000000.0.peg.1153, 0000000.0.peg.1070, 0000000.0.peg.1482, 0000000.0.peg.1104, 0000000.0.peg.3129, 0000000.0.peg.2800, 457398.5.peg.2800, 0000000.0.peg.3069, 0000000.0.peg.1434, 0000000.0.peg.478, 0000000.0.peg.1674, 0000000.0.peg.1970, 0000000.0.peg.1971, 457398.5.peg.183, 0000000.0.peg.1616, 0000000.0.peg.1680